One subsystem of SRR9219852.asm1 (Gibbons-Lab/2021_microbiome_course_data), a genome-scale metabolic model of an organism or community that the file does not name: 6 reactions and 4 genes.
The model file names no subsystems; reactions are grouped by the subsystem or pathway that their identifiers have in BiGG, VMH, KEGG or MetaCyc, so a group may be only a fragment of its pathway.

1. HMEDS
   2-C-methyl-D-erythritol 2,4-cyclodiphosphate + 2 Reduced ferredoxin → 2 Oxidized ferredoxin + H2O + Hmbpp c  (cytosol)
   Genes: k141_92_253

2. HMEDR
   2 H+ + Hmbpp c + NADH → H2O + Isopentenyl diphosphate + NAD+  (cytosol)
   Genes: k141_82_205

3. Decaprenyl synthase, EC 2.5.1.91
   Farnesyl diphosphate + 7 Isopentenyl diphosphate → All trans Decaprenyl diphosphate + 7 Diphosphate  (cytosol)
   Genes: k141_112_81 or k141_82_344
   Rhea 27802, 27803; KEGG R09249; MetaNetX MNXR97778

4. Undecaprenyl-diphosphate synthase
   All trans Decaprenyl diphosphate + Isopentenyl diphosphate + H+ → Diphosphate + Undecaprenyl diphosphate  (cytosol)
   Genes: k141_82_344
   MetaNetX MNXR105052

5. IPDPUDCT
   Geranylgeranyl diphosphate + 7 Isopentenyl diphosphate + H+ → 7 Diphosphate + Undecaprenyl diphosphate  (cytosol)
   Genes: k141_82_344

6. 2C-methyl-D-erythritol 2,4 cyclodiphosphate dehydratase
   2-C-methyl-D-erythritol 2,4-cyclodiphosphate + H+ → 1-hydroxy-2-methyl-2-(E)-butenyl 4-diphosphate + H2O  (cytosol)
   Genes: k141_92_253
   MetaNetX MNXR101447

Subsystem: Polyprenyl Metabolism